Fructose and mannose metabolism in an organism or community that the file does not name
Subsystem of Tepidimicrobiaceae_MAG_01_testmultiplegenomes (TheMEMOLab/SalmonMicrobialGenomeAtlas_SMGA), a genome-scale metabolic model of an organism or community that the file does not name. It holds 3 reactions and 3 genes.

- D-Fructose 1-phosphate ⇌ Dihydroxyacetone phosphate + D-Glyceraldehyde in the cytosol. D-Fructose 1-Phosphate D-Glyceraldehyde-3-Phosphate-Lyase (EC 4.1.2.13), encoded by Tepidimicrobiaceae_MAG_01__testmultiplegenomes.RAST.CDS.207.
- D-Mannose 1-phosphate ⇌ D-Mannose 6-phosphate in the cytosol. Phosphomannomutase (EC 5.4.2.8), encoded by Tepidimicrobiaceae_MAG_01__testmultiplegenomes.RAST.CDS.1265.
- Nicotinamide adenine dinucleotide + D-Sorbitol 6-phosphate ⇌ D-Fructose 6-phosphate + proton + Nicotinamide adenine dinucleotide - reduced in the cytosol. sorbitol-6-phosphate dehydrogenase (EC 1.1.1.140), encoded by Tepidimicrobiaceae_MAG_01__testmultiplegenomes.RAST.CDS.786.

Genes: Tepidimicrobiaceae_MAG_01__testmultiplegenomes.RAST.CDS.207, Tepidimicrobiaceae_MAG_01__testmultiplegenomes.RAST.CDS.1265, Tepidimicrobiaceae_MAG_01__testmultiplegenomes.RAST.CDS.786